One subsystem of blankName (saracardoso/Metabolic_Models), a genome-scale metabolic model of Homo sapiens: 28 reactions and 10 genes.

1. MAR02117, EC 1.14.13.-
   H+ + NADPH + O2 + vitamin D3 -> calcidiol + H2O + NADP+  (mitochondria)
   Genes: CYP2E1 or CYP27A1
   Evidence: PMID 7937829
   KEGG R03611 Closed in the default model.

2. MAR02130, EC 1.14.13.-
   23s,25-dihydroxyvitamin D3 + H2O + NADP+ <-> calcidiol + H+ + NADPH + O2  (mitochondria)
   Genes: COQ6 or CYP2E1 or CYP4V2
   Evidence: PMID 11012668
   MetaNetX MNXR103505

3. MAR02138, EC 1.14.13.126
   calcidiol + H+ + NADPH + O2 -> (24R)-24,25-dihydroxycalciol + H2O + NADP+  (mitochondria)
   Genes: CYP24A1
   Evidence: PMID 12466393, 12485911 Closed in the default model.

4. MAR02140, EC 1.14.13.126
   (24R)-24,25-dihydroxycalciol + H+ + NADH + O2 -> calcitetrol + H2O + NAD+  (mitochondria)
   Genes: CYP24A1 Closed in the default model.

5. MAR02143, EC 1.14.13.-
   calcitetrol + H+ + NADPH + O2 -> 24-oxo-1alpha,25-dihydroxyvitamin D3 + 2 H2O + NADP+  (mitochondria)
   Genes: COQ6 or CYP2E1 or CYP4V2

6. MAR02145, EC 1.14.13.-
   24-oxo-1alpha,25-dihydroxyvitamin D3 + H+ + NADPH + O2 -> 24-oxo-1alpha,23,25-trihydroxyvitamin D3 + H2O + NADP+  (mitochondria)
   Genes: COQ6 or CYP2E1 or CYP4V2
   Evidence: PMID 11012668
   MetaNetX MNXR103763

7. MAR08006
   (24R)-24,25-dihydroxycalciol + H+ + NADPH + O2 -> calcitetrol + H2O + NADP+  (mitochondria) Closed in the default model.

8. RE1309M, EC 3.4.24.16
   (24R)-24,25-dihydroxycalciol + H+ + NADH + O2 -> 23S,25,26-trihydroxyvitamin D3 + H2O + NAD+  (mitochondria)
   Genes: CYP24A1
   Evidence: PMID 11012668
   MetaNetX MNXR103507 Closed in the default model.

9. MAR02134, EC 1.14.13.-
   23S,25,26-trihydroxyvitamin D3 + O2 -> 25-hydroxyvitamin D3-26,23-lactol + H2O2  (mitochondria)
   Genes: COQ6 or CYP2E1 or CYP4V2
   Evidence: PMID 11012668
   MetaNetX MNXR103508

10. MAR02136, EC 1.14.13.-
   25-hydroxyvitamin D3-26,23-lactol + O2 -> 25-hydroxyvitamin D3-26,23-lactone + H2O2  (mitochondria)
   Genes: COQ6 or CYP2E1 or CYP4V2
   Evidence: PMID 11012668
   MetaNetX MNXR103509

11. MAR08008
   calcidiol + H+ + NADPH + O2 -> calcitriol + H2O + NADP+  (mitochondria)
   Genes: LRP2 and CUBN and CYP27B1 and GC
   KEGG R03610; MetaNetX MNXR94738 Closed in the default model.

12. MAR02132, EC 1.14.13.-
   23s,25-dihydroxyvitamin D3 + H+ + NADH + O2 -> 23S,25,26-trihydroxyvitamin D3 + H2O + NAD+  (mitochondria)
   Genes: COQ6 or CYP2E1 or CYP4V2
   Evidence: PMID 11012668
   MetaNetX MNXR103507

13. MAR07996, EC 1.14.13.15
   H+ + NADPH + O2 + vitamin D2 -> 25-hydroxyvitamin D2 + H2O + NADP+  (mitochondria)
   Genes: CYP27A1
   MetaNetX MNXR105200

14. MAR07999, EC 1.14.13.126
   25-hydroxyvitamin D2 + H+ + NADPH + O2 -> 24R,25-dihyoxyvitamin D2 + H2O + NADP+  (mitochondria)
   Genes: CYP24A1 Closed in the default model.

15. MAR08004
   25-hydroxyvitamin D2 + H+ + NADPH + O2 -> 1-alpha,25-dihydroxyvitamin D2 + H2O + NADP+  (mitochondria)
   Genes: LRP2 and CUBN and CYP27B1 and GC
   MetaNetX MNXR94740 Closed in the default model.

16. MAR08011
   previtamin D3 -> provitamin D3  (cytosol)
   MetaNetX MNXR103353 Closed in the default model.

17. MAR02114
   provitamin D3 -> vitamin D3  (cytosol)
   KEGG R03311; MetaNetX MNXR125322

18. MAR02115, EC 1.14.13.159
   H+ + NADPH + O2 + vitamin D3 -> calcidiol + H2O + NADP+  (cytosol)
   Genes: CYP2R1
   Evidence: PMID 15465040, 7937829
   KEGG R03611; MetaNetX MNXR96979

19. MAR02118, EC 1.14.13.13
   calcidiol + H+ + NADPH + O2 -> calcitriol + H2O + NADP+  (cytosol)
   Genes: LRP2 and CUBN and CYP27B1 and GC
   Evidence: PMID 11856765, 12855575
   KEGG R03610; MetaNetX MNXR124828

20. MAR02129, EC 1.14.13.-
   calcidiol + H+ + NADPH + O2 -> 23s,25-dihydroxyvitamin D3 + H2O + NADP+  (cytosol)
   Genes: COQ6 or CYP2E1 or CYP4V2
   Evidence: PMID 11012668
   MetaNetX MNXR103505

21. MAR02131, EC 1.14.13.-
   23s,25-dihydroxyvitamin D3 + H+ + NADH + O2 -> 23S,25,26-trihydroxyvitamin D3 + H2O + NAD+  (cytosol)
   Genes: COQ6 or CYP2E1 or CYP4V2
   Evidence: PMID 11012668
   MetaNetX MNXR103506

22. MAR02133, EC 1.14.13.-
   23S,25,26-trihydroxyvitamin D3 + O2 -> 25-hydroxyvitamin D3-26,23-lactol + H2O2  (cytosol)
   Genes: COQ6 or CYP2E1 or CYP4V2
   Evidence: PMID 11012668
   MetaNetX MNXR103508

23. MAR02135, EC 1.14.13.-
   25-hydroxyvitamin D3-26,23-lactol + O2 -> 25-hydroxyvitamin D3-26,23-lactone + H2O2  (cytosol)
   Genes: COQ6 or CYP2E1 or CYP4V2
   Evidence: PMID 11012668
   MetaNetX MNXR103509

24. MAR02137, EC 1.14.13.126
   calcidiol + H+ + NADPH + O2 -> (24R)-24,25-dihydroxycalciol + H2O + NADP+  (cytosol)
   Genes: CYP24A1
   Evidence: PMID 12466393, 12485911
   MetaNetX MNXR94736

25. MAR02139, EC 1.14.13.126
   (24R)-24,25-dihydroxycalciol + H+ + NADH + O2 -> calcitetrol + H2O + NAD+  (cytosol)
   Genes: CYP24A1

26. MAR02142, EC 1.14.13.-
   calcitetrol + H+ + NADPH + O2 -> 24-oxo-1alpha,25-dihydroxyvitamin D3 + 2 H2O + NADP+  (cytosol)
   Genes: COQ6 or CYP2E1 or CYP4V2

27. MAR02144, EC 1.14.13.-
   24-oxo-1alpha,25-dihydroxyvitamin D3 + H+ + NADPH + O2 -> 24-oxo-1alpha,23,25-trihydroxyvitamin D3 + H2O + NADP+  (cytosol)
   Genes: COQ6 or CYP2E1 or CYP4V2
   Evidence: PMID 11012668
   MetaNetX MNXR103763

28. MAR08014
   previtamin D3 -> vitamin D3  (cytosol)
   MetaNetX MNXR105197 Closed in the default model.

Subsystem: Vitamin D metabolism